# De Novo Triacylglycerol Biosynthesis TG(22:0/22:2(13Z,16Z)/22:5(4Z,7Z,10Z,13Z,16Z)) (SMP0019889, PW020764)

Organism: Homo sapiens
Category: Metabolite Pathway / Metabolic

## Reactions and transport
1. NADH + Dihydroxyacetone phosphate + Hydrogen Ion => NAD + Glycerol 3-phosphate; catalyst: Glycerol-3-phosphate dehydrogenase [NAD(+)], cytoplasmic (GPD1)
2. Docosanoyl-CoA + Glycerol 3-phosphate => Coenzyme A + LPA(22:0/0:0); catalyst: Glycerol-3-phosphate acyltransferase 1, mitochondrial (GPAM)
3. Docosadienoyl-CoA + LPA(22:0/0:0) => Coenzyme A + PA(22:0/22:2(13Z,16Z)); catalyst: 1-acyl-sn-glycerol-3-phosphate acyltransferase alpha (AGPAT1)
4. PA(22:0/22:2(13Z,16Z)) + Water => DG(22:0/22:2(13Z,16Z)/0:0) + Phosphate; catalyst: Phosphatidate phosphatase LPIN1 (LPIN1)
5. Osbondoyl-CoA + DG(22:0/22:2(13Z,16Z)/0:0) => Coenzyme A + TG(22:0/22:2(13Z,16Z)/22:5(4Z,7Z,10Z,13Z,16Z)); catalyst: Diacylglycerol O-acyltransferase 1 (DGAT1)

## Linked pathways
Glycolysis via Dihydroxyacetone phosphate

## Proteins
Glycerol-3-phosphate acyltransferase 1, mitochondrial (GPAM, Q9HCL2); Glycerol-3-phosphate dehydrogenase [NAD(+)], cytoplasmic (GPD1, P21695); 1-acyl-sn-glycerol-3-phosphate acyltransferase alpha (AGPAT1, Q99943); Diacylglycerol O-acyltransferase 1 (DGAT1, O75907); Phosphatidate phosphatase LPIN1 (LPIN1, Q14693)

## Metabolites
Coenzyme A; DG(22:0/22:2(13Z,16Z)/0:0); Dihydroxyacetone phosphate; Docosadienoyl-CoA; Docosanoyl-CoA; Glycerol 3-phosphate; Hydrogen Ion; LPA(22:0/0:0); NAD; NADH; Osbondoyl-CoA; PA(22:0/22:2(13Z,16Z)); Phosphate; TG(22:0/22:2(13Z,16Z)/22:5(4Z,7Z,10Z,13Z,16Z)); Water

## Summary
A triglyceride (TG, triacylglycerol, TAG, or triacylglyceride) is an ester derived from glycerol and three fatty acids. Triglycerides are the main constituents of body fat in humans and other animals, as well as vegetable fat. They are also present in the blood to enable the bidirectional transference of adipose fat and blood glucose from the liver, and are a major component of human skin oils. (Wikipedia) De novo biosynthesis of triglycerides is also known as the phosphatidic acid pathway, and it is mainly associated with the liver and adipose tissue. All membrane-localized enzymes are coloured dark green in the image. First, dihydroxyacetone phosphate (or glycerone phosphate) from glycolysis is used by the cytosolic enzyme glycerol-3-phosphate dehydrogenase [NAD(+)] to synthesize sn-glycerol 3-phosphate. Second, the mitochondrial outer membrane enzyme glycerol-3-phosphate acyltransferase esterifies an acyl-group to the sn-1 position of sn-glycerol 3-phosphate to form 1-acyl-sn-glycerol 3-phosphate (lysophosphatidic acid or LPA). The next three steps are localized to the endoplasmic reticulum membrane. The enzyme 1-acyl-sn-glycerol-3-phosphate acyltransferase converts LPA into phosphatidic acid (1,2-diacyl-sn-glycerol 3-phosphate) by esterifying an acyl-group to the sn-2 position of the glycerol backbone. Next, magnesium-dependent phosphatidate phosphatase catalyzes the conversion of phosphatidic acid into diacylglycerol. Last, the enzyme diacylglycerol O-acyltransferase synthesizes triacylglycerol from diacylglycerol and a fatty acyl-CoA.

## References
PMID 18238778, PMID 21873652, PMID 16214399, PMID 8944226, PMID 24549054, PMID 7772607, PMID 14702039, PMID 17974005